One subsystem of 645462.3 (emmamglass/PATHGENN), a genome-scale metabolic model of Clostridioides difficile CD196: 3 reactions and 3 genes.
The model file names no subsystems; reactions are grouped by the subsystem or pathway that their identifiers have in BiGG, VMH, KEGG or MetaCyc, so a group may be only a fragment of its pathway.
Identifiers like cdc:CD196_2687 are KEGG genes, often of other species, which seem to stand in for this genome's matching genes.

reaction | equation | compartment | EC | gene rule | PMID
Propanoyl-Coa:Nadp+ 2-Oxidoreductase, Nucleus | NADP + Propionyl-CoA <=> Acrylyl-CoA + NADPH + H+ | cytosol | 1.3.1.-, 1.3.1.84 | cdc:CD196_2687 | -
Succinyl-Coa:Malate Coa-Transferase | L-Malate + Succinyl-CoA <=> Malyl-CoA + Succinate | cytosol | 2.8.3.-, 2.8.3.22 | cau:Caur_0178 | -
5-Methyltetrahydrofolate:Corrinoid Co-Methyltransferase | Corrinoid + H+ + 5-Methyltetrahydrofolate <=> Methylcorrinoid + Tetrahydrofolate | cytosol | 2.1.1.-, 2.1.1.258, 2.3.1.169 | cdf:CD630_07270 | -

Genes: cdc:CD196_2687, cau:Caur_0178, cdf:CD630_07270

Subsystem: Carbon fixation pathways in prokaryotes